Histidine metabolism in Sphingomonas sp. Leaf17
Subsystem of Sphingomonas_sp__Leaf17_SEED_model (roschlec/phdproject), a genome-scale metabolic model of Sphingomonas sp. Leaf17. It holds 15 reactions and 18 genes.
The model file names no subsystems; reactions are grouped by the subsystem or pathway that their identifiers have in BiGG, VMH, KEGG or MetaCyc, so a group may be only a fragment of its pathway.

1. 5-Amino-2-oxopentanoate:2-oxoglutarate aminotransferase (rxn02320_c0), EC 2.6.1.9
   2-Oxoglutarate + L-histidinol-phosphate <=> L-Glutamate + imidazole acetol-phosphate  (cytosol_0)
   Genes: fig|1735683.4.peg.2956 and fig|1735683.4.peg.2956

2. N-Formyl-L-glutamate amidohydrolase (rxn00375_c0), EC 3.5.1.68
   H2O + N-Formyl-L-glutamate <=> L-Glutamate + Formate  (cytosol_0)
   Genes: fig|1735683.4.peg.305

3. N-Formimino-L-glutamate formiminohydrolase (rxn01639_c0), EC 3.5.3.8
   L-Glutamate + Formamide => H2O + N-Formimino-L-glutamate  (cytosol_0)
   Genes: fig|1735683.4.peg.2054

4. 5-Formiminotetrahydrofolate:L-glutamate N-formiminotransferase (rxn01641_c0), EC 2.1.2.5
   L-Glutamate + 5-Formiminotetrahydrofolate <=> Tetrahydrofolate + N-Formimino-L-glutamate  (cytosol_0)
   Genes: fig|1735683.4.peg.1292

5. 1 5 phospho D ribosyl ATP diphosphate phospho alpha D ribosyl transferase (rxn00789_c0), EC 2.4.2.17
   ATP + PRPP => PPi + H+ + Phosphoribosyl-ATP  (cytosol_0)
   Genes: fig|1735683.4.peg.95 or (unknown gene and fig|1735683.4.peg.1816)

6. Phosphoribosyl-ATP pyrophosphohydrolase (rxn02834_c0), EC 3.6.1.31
   H2O + Phosphoribosyl-ATP => PPi + 2 H+ + Phosphoribosyl-AMP  (cytosol_0)
   Genes: fig|1735683.4.peg.1644 and fig|1735683.4.peg.492

7. 1-(5-phospho-D-ribosyl)-AMP 1,6-hydrolase (rxn02835_c0), EC 3.5.4.19
   H2O + Phosphoribosyl-AMP <=> phosphoribosylformiminoaicar-phosphate  (cytosol_0)
   Genes: fig|1735683.4.peg.492 and fig|1735683.4.peg.1644

8. N 5 Phospho D ribosylformimino 5 amino 1 5 phospho D ribosyl 4 imidazolecarboxamide ketol isomerase (rxn03175_c0), EC 5.3.1.16
   H+ + phosphoribosylformiminoaicar-phosphate <=> phosphoribulosylformimino-AICAR-phosphate  (cytosol_0)
   Genes: fig|1735683.4.peg.489

9. Imidazole-glycerol-3-phosphate synthase (rxn03135_c0), EC 2.4.2.-, 4.1.3.-, 4.3.2.10
   L-Glutamine + phosphoribulosylformimino-AICAR-phosphate => L-Glutamate + 2 H+ + D-erythro-imidazol-glycerol-phosphate + AICAR  (cytosol_0)
   Genes: fig|1735683.4.peg.488 and fig|1735683.4.peg.490

10. D-erythro-1-(Imidazol-4-yl)glycerol 3-phosphate hydro-lyase (rxn02473_c0), EC 4.2.1.19
   D-erythro-imidazol-glycerol-phosphate => H2O + imidazole acetol-phosphate  (cytosol_0)
   Genes: fig|1735683.4.peg.486

11. L-Histidinol-phosphate phosphohydrolase (rxn02160_c0), EC 3.1.3.15
   H2O + L-histidinol-phosphate => Phosphate + L-Histidinol  (cytosol_0)
   Genes: fig|1735683.4.peg.2011 or fig|1735683.4.peg.2135

12. L-Histidinol:NAD+ oxidoreductase (rxn02159_c0), EC 1.1.1.23
   NAD + L-Histidinol <=> NADH + H+ + L-Histidinal  (cytosol_0)
   Genes: fig|1735683.4.peg.96 or fig|1735683.4.peg.96

13. L-Histidinal:NAD+ oxidoreductase (rxn00863_c0), EC 1.1.1.23
   H2O + NAD + L-Histidinal => NADH + 2 H+ + L-Histidine  (cytosol_0)
   Genes: fig|1735683.4.peg.96 or fig|1735683.4.peg.96

14. L histidine carboxy lyase histamine forming (rxn00866_c0), EC 4.1.1.22, 4.1.1.28
   H+ + L-Histidine <=> CO2 + Histamine  (cytosol_0)
   Genes: fig|1735683.4.peg.2080

15. Imidazole acetaldehyde:NAD+ oxidoreductase (rxn02853_c0), EC 1.2.1.3
   H2O + NAD + Imidazole acetaldehyde => NADH + 2 H+ + 4-Imidazoleacetate  (cytosol_0)
   Genes: fig|1735683.4.peg.1391 or fig|1735683.4.peg.1559